One subsystem of filtered-Reactions.tbl (DriesClose/Validation-PaRMMoSaHN), a genome-scale metabolic model of an organism or community that the file does not name: 3 reactions and 3 genes.

1. L-Tryptophan:2-oxoglutarate aminotransferase, EC 2.6.1.1, 2.6.1.57, 2.6.1.27
   2-Oxoglutarate + L-Tryptophan <-> L-Glutamate + Indolepyruvate  (cytosol)
   Genes: MAHDIM_00625 or MAHDIM_01400 or MAHDIM_10410

2. L-Phenylalanine:2-oxoglutarate aminotransferase, EC 2.6.1.1, 2.6.1.57, 2.6.1.27
   2-Oxoglutarate + L-Phenylalanine <-> L-Glutamate + Phenylpyruvate  (cytosol)
   Genes: MAHDIM_00625 or MAHDIM_01400 or MAHDIM_10410

3. 5-Hydroxy-L-tryptophan:2-oxoglutarate aminotransferase, EC 2.6.1.1, 2.6.1.57, 2.6.1.27
   2-Oxoglutarate + 5-Hydroxy-L-tryptophan <-> L-Glutamate + 5-Hydroxyindolepyruvate  (cytosol)
   Genes: MAHDIM_00625 or MAHDIM_01400 or MAHDIM_10410

Subsystem: L-phenylalanine biosynthesis I